One subsystem of AGORA2 Finegoldia magna SY403409CC001050417, a genome-scale metabolic model of Finegoldia magna SY403409CC001050417, version 2.01: 8 reactions and 7 genes.

1. 5-deoxyadenosine nuclosidase
   5-Deoxyadenosine + H2O -> 5-deoxyribose + Adenine  (cytosol)

2. Arginine deiminase, EC 3.5.3.6
   L-arginine + H2O -> L-citrulline + Ammonium  (cytosol)
   Genes: HMPREF9489_RS03130
   MetaNetX MNXR81722

3. arginine decarboxylase, EC 4.1.1.19
   L-arginine + H+ -> agmatinium(2+) + CO2  (cytosol)
   Genes: HMPREF9489_RS00095
   MetaNetX MNXR778

4. Carbamate kinase, EC 2.7.2.2
   ATP + CO2 + Ammonium <-> ADP + Carbamoyl phosphate + 2 H+  (cytosol)
   Genes: HMPREF9489_RS08010
   MetaNetX MNXR81878

5. L-Erythro-4-Hydroxyglutamate:2-Oxoglutarate Aminotransferase, EC 2.6.1.1
   2-Oxoglutarate + erythro-4-hydroxy-L-glutamate(1-) -> 4-hydroxy-2-oxoglutarate(2-) + L-glutamate  (cytosol)
   Genes: HMPREF9489_RS07155 or HMPREF9489_RS04370
   MetaNetX MNXR33771

6. methylthioadenosine nucleosidase, EC 3.2.2.16
   5-Methylthioadenosine + H2O -> 5-Methylthio-D-ribose + Adenine  (cytosol)
   Genes: HMPREF9489_RS09530 and HMPREF9489_RS09530
   MetaNetX MNXR3638

7. Spermidine acetyltransferase, EC 2.3.1.57
   Acetyl-CoA + Spermidine -> N(1)-acetylspermidinium(2+) + CoA + H+  (cytosol)
   Genes: HMPREF9489_RS07270
   MetaNetX MNXR104491

8. Spermidine acetyltransferase (N8), EC 2.3.1.57, 2.6.1.29
   Acetyl-CoA + Spermidine -> CoA + H+ + N(8)-acetylspermidinium(2+)  (cytosol)
   Genes: HMPREF9489_RS07270
   MetaNetX MNXR104492

Subsystem: Arginine and proline metabolism